Naphthalene degradation - Streptococcus suis T15
KEGG pathway ssui00626
Organism: Streptococcus suis T15 (Prokaryotes > Bacteria > Bacilli > Streptococcus)
Derived from the reference map by orthology, which does not show that the pathway is active here.
Class: Metabolism > Xenobiotics biodegradation and metabolism

[Reactions]
  1-Hydroxymethylnaphthalene => 1-Naphthaldehyde. 1-Hydroxymethylnaphthalene + NAD+ <=> 1-Naphthaldehyde + NADH + H+ (R06917, EC 1.1.1.1). Catalysed by acetaldehyde dehydrogenase / alcohol dehydrogenase: adhE (T15_0271); alcohol dehydrogenase, propanol-preferring: adhP (T15_0270).
  (2-Naphthyl)methanol => 2-Naphthaldehyde. (2-Naphthyl)methanol + NAD+ <=> 2-Naphthaldehyde + NADH + H+ (R06927, EC 1.1.1.1). Catalysed by acetaldehyde dehydrogenase / alcohol dehydrogenase: adhE; alcohol dehydrogenase, propanol-preferring: adhP.
